2702.435 (emmamglass/bacterialvaginosis_interactions): Valine, leucine and isoleucine degradation
Organism: Gardnerella vaginalis
4 reactions and 3 genes.
The model file names no subsystems; reactions are grouped by the subsystem or pathway that their identifiers have in BiGG, VMH, KEGG or MetaCyc, so a group may be only a fragment of its pathway.
Gene identifiers with a prefix, such as gvh:HMPREF9231_0304, appear to be sequence matches in KEGG and can belong to other species.

reaction | equation | compartment | EC | gene rule | PMID
Propionyl-Coa Carboxylase | Propionyl-CoA + ATP + H2CO3 → D-methylmalonyl-CoA + ADP + Phosphate + H+ | cytosol | 6.4.1.3 | gvh:HMPREF9231_0304 or gvh:HMPREF9231_0303 | -
Valine Transaminase | 2-Oxoglutarate + L-Valine ⇌ L-Glutamate + 3-Methyl-2-oxobutanoate | cytosol | 2.6.1.42, 2.6.1.6 | gvg:HMPREF0421_20722 | -
Isoleucine Transaminase | L-Isoleucine + 2-Oxoglutarate ⇌ 3MOP + L-Glutamate | cytosol | 2.6.1.42 | gvg:HMPREF0421_20722 | -
BRANCHED-CHAINAMINOTRANSFERLEU-RXN | L-Leucine + 2-Oxoglutarate ⇌ 4MOP + L-Glutamate | cytosol | 2.6.1.42, 2.6.1.6, 2.6.1.67 | gvg:HMPREF0421_20722 | -

Genes: gvh:HMPREF9231_0304, gvh:HMPREF9231_0303, gvg:HMPREF0421_20722